AGORA2 Stenotrophomonas maltophilia EPM1: Phenylpropanoid biosynthesis
Organism: Stenotrophomonas maltophilia EPM1
4 reactions and 2 genes.

1. Coniferyl aldehyde:NADP oxidoreductase
   Coniferaldehyde + Water + Nicotinamide adenine dinucleotide phosphate ⇌ Ferulate + 2 proton + Nicotinamide adenine dinucleotide phosphate - reduced  (cytosol)
   Genes: EPM1_RS16985 or WP_005408187.1

2. Coniferyl aldehyde:NAD oxidoreductase
   Coniferaldehyde + Water + Nicotinamide adenine dinucleotide ⇌ Ferulate + 2 proton + Nicotinamide adenine dinucleotide - reduced  (cytosol)
   Genes: WP_005408187.1 or EPM1_RS16985

3. sinapoyl aldehyde:NADP oxidoreductase
   Water + Nicotinamide adenine dinucleotide phosphate + Sinapaldehyde ⇌ 2 proton + Nicotinamide adenine dinucleotide phosphate - reduced + Sinapate  (cytosol)
   Genes: WP_005408187.1 or EPM1_RS16985

4. sinapoyl aldehyde:NAD oxidoreductase
   Water + Nicotinamide adenine dinucleotide + Sinapaldehyde ⇌ 2 proton + Nicotinamide adenine dinucleotide - reduced + Sinapate  (cytosol)
   Genes: WP_005408187.1 or EPM1_RS16985

Genes: EPM1_RS16985, WP_005408187.1